Path2Models BMID000000142132: Peptidoglycan biosynthesis
Organism: Escherichia coli O78:H11 (strain H10407 / ETEC)
14 reactions and 12 genes.
The model assigns no subsystems; reactions are grouped by the KEGG pathway of their KEGG reaction, so a group may be only a fragment of its pathway. Arrows are two-way because the pipeline did not curate directions.

- H(+) + UDP-N-acetylmuramoyl-L-alanyl-D-glutamyl-6-carboxy-L-lysyl-D-alanyl-D-alanine + ADP + phosphate ⇌ UDP-N-acetylmuramoyl-L-alanyl-D-gamma-glutamyl-meso-2,6-diaminoheptanedioate(4-) + ATP + D-alanyl-D-alanine in the intracellular. UDP-N-acetylmuramoyl-L-alanyl-D-glutamyl-meso-2,6-diaminoheptanedioate:D-alanyl-D-alanine ligase(ADP-forming) (EC 6.3.2.10, 6.3.2.15), encoded by ETEC_0084.
- H(+) + D-alanyl-D-alanine + ADP + phosphate ⇌ 2 D-alanine zwitterion + ATP in the intracellular. D-alanine:D-alanine ligase (ADP-forming) (EC 6.3.2.4), encoded by ETEC_0090 or ETEC_0434.
- H(+) + ADP + UDP-N-acetyl-alpha-D-muramoyl-L-alanyl-gamma-D-glutamyl-L-lysyl-D-alanyl-D-alanine + phosphate ⇌ ATP + D-alanyl-D-alanine + UDP-N-acetylmuramoyl-L-alanyl-D-gamma-glutamyl-L-lysine(3-) in the intracellular. UDP-N-acetylmuramoyl-L-alanyl-D-glutamyl-L-lysine:alanyl-D-alanine ligase (ADP-forming) (EC 6.3.2.10), encoded by ETEC_0084.
- H(+) + UDP-N-acetylmuramoyl-L-alanyl-D-gamma-glutamyl-meso-2,6-diaminoheptanedioate(4-) + ADP + phosphate ⇌ ATP + meso-2,6-diaminopimelic acid dizwitterion + UDP-N-acetylmuramoyl-L-alanyl-D-glutamate(4-) in the intracellular. UDP-N-acetylmuramoyl-L-alanyl-D-glutamate:(L)-meso-2,6-diaminoheptanedioate gamma-ligase (ADP-forming) (EC 6.3.2.13), encoded by ETEC_0083.
- H(+) + ADP + phosphate + UDP-N-acetylmuramoyl-L-alanyl-D-glutamate(4-) ⇌ UDP-N-acetylmuramoyl-L-alaninate(3-) + ATP + D-glutamate in the intracellular. UDP-N-acetylmuramoyl-L-alanine:D-glutamate ligase(ADP-forming) (EC 6.3.2.9), encoded by ETEC_0086.
- H(+) + UDP-N-acetylmuramoyl-L-alaninate(3-) + ADP + phosphate ⇌ ATP + L-alanine zwitterion + UDP-N-acetyl-alpha-D-muramate in the intracellular. UDP-N-acetylmuramate:L-alanine ligase (ADP-forming) (EC 6.3.2.8), encoded by ETEC_0089.
- H(+) + NADH(2-) + UDP-N-acetyl-3-O-(1-carboxylatovinyl)-alpha-D-glucosamine ⇌ UDP-N-acetyl-alpha-D-muramate + NAD(+) in the intracellular. UDP-N-acetylmuramate:NADP+ oxidoreductase (EC 1.1.1.158), encoded by ETEC_4236.
- H(+) + UDP-N-acetyl-3-O-(1-carboxylatovinyl)-alpha-D-glucosamine + NADPH ⇌ NADP(+) + UDP-N-acetyl-alpha-D-muramate in the intracellular. UDP-N-acetylmuramate:NADP+ oxidoreductase (EC 1.1.1.158), encoded by ETEC_4236.
- H2O + Undecaprenyl diphosphate ⇌ H(+) + ditrans,octacis-undecaprenyl phosphate + phosphate in the intracellular. undecaprenyl-diphosphate phosphohydrolase (EC 3.6.1.27), encoded by ETEC_0908 or ETEC_3328.
- undecaprenyldiphosphonato-N-acetylmuramoyl-L-alanyl-D-gamma-glutamyl-L-lysyl-D-alanyl-D-alanine + UMP(2-) ⇌ UDP-N-acetyl-alpha-D-muramoyl-L-alanyl-gamma-D-glutamyl-L-lysyl-D-alanyl-D-alanine + ditrans,octacis-undecaprenyl phosphate in the intracellular. UDPMurAc(oyl-L-Ala-D-gamma-Glu-L-Lys-D-Ala-D-Ala):undecaprenyl-phosphate phospho-N-acetylmuramoyl-pentapeptide-transferase (EC 2.7.8.13), encoded by ETEC_0085.
- UDP-N-acetylmuramoyl-L-alanyl-D-glutamyl-6-carboxy-L-lysyl-D-alanyl-D-alanine + ditrans,octacis-undecaprenyl phosphate ⇌ N-acetylmuramoyl-L-alanyl-D-glutamyl-meso-2,6-diaminopimelyl-D-alanyl-D-alanine-diphosphoundecaprenol + UMP(2-) in the intracellular. UDP-N-acetylmuramoyl-L-alanyl-gamma-D-glutamyl-meso-2,6-diaminopimeloyl-D-alanyl-D-alanine:undecaprenyl-phosphate phospho-N-acetylmuramoyl-pentapeptide-transferase (EC 2.7.8.13), encoded by ETEC_0085.
- H(+) + N-acetylmuramoyl-L-alanyl-D-glutamyl-meso-2,6-diaminopimelyl-D-alanyl-D-alanine-diphosphoundecaprenyl-N-acetylglucosamine + UDP ⇌ N-acetylmuramoyl-L-alanyl-D-glutamyl-meso-2,6-diaminopimelyl-D-alanyl-D-alanine-diphosphoundecaprenol + UDP-N-acetyl-alpha-D-glucosamine(2-) in the intracellular. UDP-N-acetyl-D-glucosamine:undecaprenyl-diphospho-N-acetylmuramoyl-L-alanyl-gamma-D-glutamyl-meso-2,6-diaminopimeloyl-D-alanyl-D-alanine 4-beta-N-acetylglucosaminlytransferase (EC 2.4.1.227), encoded by ETEC_0088.
- UDP-N-acetyl-alpha-D-glucosamine(2-) + phosphoenolpyruvate ⇌ UDP-N-acetyl-3-O-(1-carboxylatovinyl)-alpha-D-glucosamine + phosphate in the intracellular. Phosphoenolpyruvate:UDP-N-acetyl-D-glucosamine 1-carboxyvinyl-transferase (EC 2.5.1.7), encoded by ETEC_3454.
- H(+) + undecaprenyldiphosphonato-N-acetyl-(N-acetylglucosaminyl)muramoyl-L-alanyl-gamma-D-glutamyl-L-lysyl-D-alanyl-D-alanine + UDP ⇌ undecaprenyldiphosphonato-N-acetylmuramoyl-L-alanyl-D-gamma-glutamyl-L-lysyl-D-alanyl-D-alanine + UDP-N-acetyl-alpha-D-glucosamine(2-) in the intracellular. UDP-N-acetyl-D-glucosamine:N-acetyl-alpha-D-muramyl(oyl-L-Ala-gamma-D-Glu-L-Lys-D-Ala-D-Ala)-diphosphoundecaprenol 4-beta-N-acetylglucosaminlytransferase (EC 2.4.1.227), encoded by ETEC_0088.

Genes: ETEC_0084, ETEC_0083, ETEC_0089, ETEC_0086, ETEC_0090, ETEC_0434, ETEC_3454, ETEC_4236, ETEC_0908, ETEC_3328, ETEC_0088, ETEC_0085